A KEGG organism pathway
Organism: Intestinimonas butyriciproducens (Prokaryotes > Bacteria > Clostridia > Intestinimonas) (part 1 of 5)
Derived from the reference map by orthology, which does not show that the pathway is active here.

[Reaction sequence 1]
Step 1: Acetyl-[acyl-carrier protein] + Malonyl-[acyl-carrier protein] <=> Acetoacetyl-[acp]. Acetyl-[acyl-carrier protein] + Malonyl-[acyl-carrier protein] <=> Acetoacetyl-[acp] + CO2 + Acyl-carrier protein (R04355, EC 2.3.1.179). Catalysed by 3-oxoacyl-[acyl-carrier-protein] synthase II: IB211_02320c.
Step 2: Acetoacetyl-[acp] <=> (3R)-3-Hydroxybutanoyl-[acyl-carrier protein]. (3R)-3-Hydroxybutanoyl-[acyl-carrier protein] + NADP+ <=> Acetoacetyl-[acp] + NADPH + H+ (R04533, EC 1.1.1.100). Catalysed by 3-oxoacyl-[acyl-carrier protein] reductase: IB211_00276c, IB211_01449c, IB211_02321c, IB211_02389.
Step 3: (3R)-3-Hydroxybutanoyl-[acyl-carrier protein] <=> But-2-enoyl-[acyl-carrier protein]. (3R)-3-Hydroxybutanoyl-[acyl-carrier protein] <=> But-2-enoyl-[acyl-carrier protein] + H2O (R04428, EC 4.2.1.59). Catalysed by 3-hydroxyacyl-[acyl-carrier-protein] dehydratase: IB211_02319c.
Step 4: But-2-enoyl-[acyl-carrier protein] <=> Butyryl-[acp]. Butyryl-[acp] + NAD+ <=> But-2-enoyl-[acyl-carrier protein] + NADH + H+ (R04429, EC 1.3.1.9). Catalysed by enoyl-[acyl-carrier protein] reductase II: IB211_02323c.
Step 5: Butyryl-[acp] + Malonyl-[acyl-carrier protein] <=> 3-Oxohexanoyl-[acp]. Butyryl-[acp] + Malonyl-[acyl-carrier protein] <=> 3-Oxohexanoyl-[acp] + CO2 + Acyl-carrier protein (R04952, EC 2.3.1.179). Catalysed by 3-oxoacyl-[acyl-carrier-protein] synthase II: IB211_02320c.
Step 6: 3-Oxohexanoyl-[acp] <=> (3R)-3-Hydroxyhexanoyl-[acyl-carrier protein]. (3R)-3-Hydroxyhexanoyl-[acyl-carrier protein] + NADP+ <=> 3-Oxohexanoyl-[acp] + NADPH + H+ (R04953, EC 1.1.1.100). Catalysed by 3-oxoacyl-[acyl-carrier protein] reductase: IB211_00276c, IB211_01449c, IB211_02321c, IB211_02389.
Step 7: (3R)-3-Hydroxyhexanoyl-[acyl-carrier protein] <=> trans-Hex-2-enoyl-[acp]. (3R)-3-Hydroxyhexanoyl-[acyl-carrier protein] <=> trans-Hex-2-enoyl-[acp] + H2O (R04954, EC 4.2.1.59). Catalysed by 3-hydroxyacyl-[acyl-carrier-protein] dehydratase: IB211_02319c.
Step 8: trans-Hex-2-enoyl-[acp] <=> Hexanoyl-[acp]. Hexanoyl-[acp] + NAD+ <=> trans-Hex-2-enoyl-[acp] + NADH + H+ (R04955, EC 1.3.1.9). Catalysed by enoyl-[acyl-carrier protein] reductase II: IB211_02323c.
Step 9: Hexanoyl-[acp] + Malonyl-[acyl-carrier protein] <=> 3-Oxooctanoyl-[acp]. Hexanoyl-[acp] + Malonyl-[acyl-carrier protein] <=> 3-Oxooctanoyl-[acp] + CO2 + Acyl-carrier protein (R04957, EC 2.3.1.179). Catalysed by 3-oxoacyl-[acyl-carrier-protein] synthase II: IB211_02320c.
Step 10: 3-Oxooctanoyl-[acp] <=> (3R)-3-Hydroxyoctanoyl-[acyl-carrier protein]. (3R)-3-Hydroxyoctanoyl-[acyl-carrier protein] + NADP+ <=> 3-Oxooctanoyl-[acp] + NADPH + H+ (R04536, EC 1.1.1.100). Catalysed by 3-oxoacyl-[acyl-carrier protein] reductase: IB211_00276c, IB211_01449c, IB211_02321c, IB211_02389.
Step 11: (3R)-3-Hydroxyoctanoyl-[acyl-carrier protein] <=> trans-Oct-2-enoyl-[acp]. (3R)-3-Hydroxyoctanoyl-[acyl-carrier protein] <=> trans-Oct-2-enoyl-[acp] + H2O (R04537, EC 4.2.1.59). Catalysed by 3-hydroxyacyl-[acyl-carrier-protein] dehydratase: IB211_02319c.
Step 12: trans-Oct-2-enoyl-[acp] <=> Octanoyl-[acp]. Octanoyl-[acp] + NAD+ <=> trans-Oct-2-enoyl-[acp] + NADH + H+ (R04958, EC 1.3.1.9). Catalysed by enoyl-[acyl-carrier protein] reductase II: IB211_02323c.
Step 13: Octanoyl-[acp] + Malonyl-[acyl-carrier protein] <=> 3-Oxodecanoyl-[acp]. Octanoyl-[acp] + Malonyl-[acyl-carrier protein] <=> 3-Oxodecanoyl-[acp] + CO2 + Acyl-carrier protein (R04960, EC 2.3.1.179). Catalysed by 3-oxoacyl-[acyl-carrier-protein] synthase II: IB211_02320c.
Step 14: 3-Oxodecanoyl-[acp] <=> (3R)-3-Hydroxydecanoyl-[acyl-carrier protein]. (3R)-3-Hydroxydecanoyl-[acyl-carrier protein] + NADP+ <=> 3-Oxodecanoyl-[acp] + NADPH (R04534, EC 1.1.1.100). Catalysed by 3-oxoacyl-[acyl-carrier protein] reductase: IB211_00276c, IB211_01449c, IB211_02321c, IB211_02389.
Step 15: (3R)-3-Hydroxydecanoyl-[acyl-carrier protein] <=> trans-Dec-2-enoyl-[acp]. (3R)-3-Hydroxydecanoyl-[acyl-carrier protein] <=> trans-Dec-2-enoyl-[acp] + H2O (R04535, EC 4.2.1.59). Catalysed by 3-hydroxyacyl-[acyl-carrier-protein] dehydratase: IB211_02319c.
Step 16: trans-Dec-2-enoyl-[acp] <=> Decanoyl-[acp]. Decanoyl-[acp] + NAD+ <=> trans-Dec-2-enoyl-[acp] + NADH + H+ (R04961, EC 1.3.1.9). Catalysed by enoyl-[acyl-carrier protein] reductase II: IB211_02323c.
Step 17: Decanoyl-[acp] + Malonyl-[acyl-carrier protein] <=> 3-Oxododecanoyl-[acp]. Decanoyl-[acp] + Malonyl-[acyl-carrier protein] <=> 3-Oxododecanoyl-[acp] + CO2 + Acyl-carrier protein (R04963, EC 2.3.1.179). Catalysed by 3-oxoacyl-[acyl-carrier-protein] synthase II: IB211_02320c.
Step 18: 3-Oxododecanoyl-[acp] <=> (3R)-3-Hydroxydodecanoyl-[acyl-carrier protein]. (3R)-3-Hydroxydodecanoyl-[acyl-carrier protein] + NADP+ <=> 3-Oxododecanoyl-[acp] + NADPH + H+ (R04964, EC 1.1.1.100). Catalysed by 3-oxoacyl-[acyl-carrier protein] reductase: IB211_00276c, IB211_01449c, IB211_02321c, IB211_02389.
Step 19: (3R)-3-Hydroxydodecanoyl-[acyl-carrier protein] <=> trans-Dodec-2-enoyl-[acp]. (3R)-3-Hydroxydodecanoyl-[acyl-carrier protein] <=> trans-Dodec-2-enoyl-[acp] + H2O (R04965, EC 4.2.1.59). Catalysed by 3-hydroxyacyl-[acyl-carrier-protein] dehydratase: IB211_02319c.
Step 20: trans-Dodec-2-enoyl-[acp] <=> Dodecanoyl-[acyl-carrier protein]. Dodecanoyl-[acyl-carrier protein] + NAD+ <=> trans-Dodec-2-enoyl-[acp] + NADH + H+ (R04724, EC 1.3.1.9). Catalysed by enoyl-[acyl-carrier protein] reductase II: IB211_02323c.
Step 21: Dodecanoyl-[acyl-carrier protein] + Malonyl-[acyl-carrier protein] <=> 3-Oxotetradecanoyl-[acp]. Dodecanoyl-[acyl-carrier protein] + Malonyl-[acyl-carrier protein] <=> 3-Oxotetradecanoyl-[acp] + CO2 + Acyl-carrier protein (R04726, EC 2.3.1.179). Catalysed by 3-oxoacyl-[acyl-carrier-protein] synthase II: IB211_02320c.
Step 22: 3-Oxotetradecanoyl-[acp] <=> (3R)-3-Hydroxytetradecanoyl-[acyl-carrier protein]. (3R)-3-Hydroxytetradecanoyl-[acyl-carrier protein] + NADP+ <=> 3-Oxotetradecanoyl-[acp] + NADPH + H+ (R04566, EC 1.1.1.100). Catalysed by 3-oxoacyl-[acyl-carrier protein] reductase: IB211_00276c, IB211_01449c, IB211_02321c, IB211_02389.
Step 23: (3R)-3-Hydroxytetradecanoyl-[acyl-carrier protein] <=> trans-Tetradec-2-enoyl-[acp]. (3R)-3-Hydroxytetradecanoyl-[acyl-carrier protein] <=> trans-Tetradec-2-enoyl-[acp] + H2O (R04568, EC 4.2.1.59). Catalysed by 3-hydroxyacyl-[acyl-carrier-protein] dehydratase: IB211_02319c.
Step 24: trans-Tetradec-2-enoyl-[acp] <=> Tetradecanoyl-[acp]. Tetradecanoyl-[acp] + NAD+ <=> trans-Tetradec-2-enoyl-[acp] + NADH + H+ (R04966, EC 1.3.1.9). Catalysed by enoyl-[acyl-carrier protein] reductase II: IB211_02323c.
Step 25: Tetradecanoyl-[acp] + Malonyl-[acyl-carrier protein] <=> 3-Oxohexadecanoyl-[acp]. Tetradecanoyl-[acp] + Malonyl-[acyl-carrier protein] <=> 3-Oxohexadecanoyl-[acp] + CO2 + Acyl-carrier protein (R04968, EC 2.3.1.179). Catalysed by 3-oxoacyl-[acyl-carrier-protein] synthase II: IB211_02320c.
Step 26: 3-Oxohexadecanoyl-[acp] <=> (3R)-3-Hydroxypalmitoyl-[acyl-carrier protein]. (3R)-3-Hydroxypalmitoyl-[acyl-carrier protein] + NADP+ <=> 3-Oxohexadecanoyl-[acp] + NADPH + H+ (R04543, EC 1.1.1.100). Catalysed by 3-oxoacyl-[acyl-carrier protein] reductase: IB211_00276c, IB211_01449c, IB211_02321c, IB211_02389.
Step 27: (3R)-3-Hydroxypalmitoyl-[acyl-carrier protein] <=> trans-Hexadec-2-enoyl-[acp]. (3R)-3-Hydroxypalmitoyl-[acyl-carrier protein] <=> trans-Hexadec-2-enoyl-[acp] + H2O (R04544, EC 4.2.1.59). Catalysed by 3-hydroxyacyl-[acyl-carrier-protein] dehydratase: IB211_02319c.
Step 28: trans-Hexadec-2-enoyl-[acp] <=> Hexadecanoyl-[acp]. Hexadecanoyl-[acp] + NAD+ <=> trans-Hexadec-2-enoyl-[acp] + NADH + H+ (R04969, EC 1.3.1.9). Catalysed by enoyl-[acyl-carrier protein] reductase II: IB211_02323c.

[Reaction sequence 2]
Step 1: Pyruvate <=> (S)-2-Acetolactate. (S)-2-Acetolactate + CO2 <=> 2 Pyruvate (R00226, EC 2.2.1.6). Catalysed by acetolactate synthase I/II/III large subunit: IB211_00681c; acetolactate synthase I/III small subunit: IB211_00680c.
Step 2: (S)-2-Acetolactate <=> 3-Hydroxy-3-methyl-2-oxobutanoic acid (R05071, EC 1.1.1.86). Catalysed by ketol-acid reductoisomerase: IB211_00679c.
Step 3: 3-Hydroxy-3-methyl-2-oxobutanoic acid => (R)-2,3-Dihydroxy-3-methylbutanoate. (R)-2,3-Dihydroxy-3-methylbutanoate + NADP+ <=> 3-Hydroxy-3-methyl-2-oxobutanoic acid + NADPH + H+ (R04440, EC 1.1.1.86). Catalysed by ketol-acid reductoisomerase: IB211_00679c.
Alternative to steps 2-3: (S)-2-Acetolactate => (R)-2,3-Dihydroxy-3-methylbutanoate. (R)-2,3-Dihydroxy-3-methylbutanoate + NADP+ <=> (S)-2-Acetolactate + NADPH + H+ (R04439, EC 1.1.1.86). Catalysed by ketol-acid reductoisomerase: IB211_00679c.
Step 4: (R)-2,3-Dihydroxy-3-methylbutanoate <=> 3-Methyl-2-oxobutanoic acid. (R)-2,3-Dihydroxy-3-methylbutanoate <=> 3-Methyl-2-oxobutanoic acid + H2O (R04441, EC 4.2.1.9). Catalysed by dihydroxy-acid dehydratase: IB211_00676c, IB211_01039.
Step 5: 3-Methyl-2-oxobutanoic acid <=> L-Valine. L-Valine + 2-Oxoglutarate <=> 3-Methyl-2-oxobutanoic acid + L-Glutamate (R01214, EC 2.6.1.42). Catalysed by branched-chain amino acid aminotransferase: IB211_03209c.
Step 6: New starting compound: 2-Oxobutanoate <=> (S)-2-Aceto-2-hydroxybutanoate. Pyruvate + 2-Oxobutanoate <=> (S)-2-Aceto-2-hydroxybutanoate + CO2 (R08648, EC 2.2.1.6). Catalysed by acetolactate synthase I/II/III large subunit: IB211_00681c; acetolactate synthase I/III small subunit: IB211_00680c.
Step 7: (S)-2-Aceto-2-hydroxybutanoate <=> (R)-3-Hydroxy-3-methyl-2-oxopentanoate (R05069, EC 1.1.1.86). Catalysed by ketol-acid reductoisomerase: IB211_00679c.
Step 8: (R)-3-Hydroxy-3-methyl-2-oxopentanoate => (R)-2,3-Dihydroxy-3-methylpentanoate. (R)-2,3-Dihydroxy-3-methylpentanoate + NADP+ <=> (R)-3-Hydroxy-3-methyl-2-oxopentanoate + NADPH + H+ (R05068, EC 1.1.1.86). Catalysed by ketol-acid reductoisomerase: IB211_00679c.
Step 9: (R)-2,3-Dihydroxy-3-methylpentanoate <=> (S)-3-Methyl-2-oxopentanoic acid. (R)-2,3-Dihydroxy-3-methylpentanoate <=> (S)-3-Methyl-2-oxopentanoic acid + H2O (R05070, EC 4.2.1.9). Catalysed by dihydroxy-acid dehydratase: IB211_00676c, IB211_01039.
Step 10: (S)-3-Methyl-2-oxopentanoic acid <=> L-Isoleucine. L-Isoleucine + 2-Oxoglutarate <=> (S)-3-Methyl-2-oxopentanoic acid + L-Glutamate (R02199, EC 2.6.1.42). Catalysed by branched-chain amino acid aminotransferase: IB211_03209c.

[Reaction sequence 3]
Step 1: alpha-D-Glucose <=> alpha-D-Glucose 6-phosphate. ATP + alpha-D-Glucose <=> ADP + alpha-D-Glucose 6-phosphate (R01786, EC 2.7.1.1, 2.7.1.2). Catalysed by hexokinase: IB211_02287c; glucokinase: IB211_03151.
Step 2: alpha-D-Glucose 6-phosphate <=> D-Fructose 6-phosphate (R13199, EC 5.3.1.9). Catalysed by glucose-6-phosphate isomerase: IB211_00552c.
Step 3: D-Fructose 6-phosphate <=> D-Fructose 1,6-bisphosphate. ATP + D-Fructose 6-phosphate <=> ADP + D-Fructose 1,6-bisphosphate (R00756, EC 2.7.1.11). Catalysed by 6-phosphofructokinase 1: IB211_01813c; ATP-dependent phosphofructokinase / diphosphate-dependent phosphofructokinase: IB211_01812.
Step 4: D-Fructose 1,6-bisphosphate <=> Glycerone phosphate + D-Glyceraldehyde 3-phosphate (R01068, EC 4.1.2.13). Catalysed by fructose-bisphosphate aldolase, class II: IB211_01811c.
Step 5: Glycerone phosphate <=> D-Glyceraldehyde 3-phosphate. D-Glyceraldehyde 3-phosphate <=> Glycerone phosphate (R01015, EC 5.3.1.1). Catalysed by triosephosphate isomerase (TIM): IB211_02698c.
Step 6: D-Glyceraldehyde 3-phosphate <=> 3-Phospho-D-glyceroyl phosphate. D-Glyceraldehyde 3-phosphate + Orthophosphate + NAD+ <=> 3-Phospho-D-glyceroyl phosphate + NADH + H+ (R01061, EC 1.2.1.12). Catalysed by glyceraldehyde 3-phosphate dehydrogenase (phosphorylating): IB211_00380c.
Step 7: 3-Phospho-D-glyceroyl phosphate <=> 3-Phospho-D-glycerate. ATP + 3-Phospho-D-glycerate <=> ADP + 3-Phospho-D-glyceroyl phosphate (R01512, EC 2.7.2.3). Catalysed by phosphoglycerate kinase: IB211_02699c.
Step 8: 3-Phospho-D-glycerate <=> 2-Phospho-D-glycerate. 2-Phospho-D-glycerate <=> 3-Phospho-D-glycerate (R01518, EC 5.4.2.12). Catalysed by 2,3-bisphosphoglycerate-independent phosphoglycerate mutase: IB211_02696c.
Step 9: 2-Phospho-D-glycerate <=> Phosphoenolpyruvate. 2-Phospho-D-glycerate <=> Phosphoenolpyruvate + H2O (R00658, EC 4.2.1.11). Catalysed by enolase 1/2/3: IB211_02695c.
Step 10: Phosphoenolpyruvate <=> Pyruvate. ATP + Pyruvate <=> ADP + Phosphoenolpyruvate (R00200, EC 2.7.1.40). Catalysed by pyruvate kinase: IB211_00842.

[Reaction sequence 4]
Step 1: Cob(II)yrinate a,c diamide <=> Adenosyl cobyrinate a,c diamide. 2 ATP + 2 Cob(II)yrinate a,c diamide + [Reduced NADPH---hemoprotein reductase] <=> 2 Triphosphate + 2 Adenosyl cobyrinate a,c diamide + [Oxidized NADPH---hemoprotein reductase] (R12184, EC 2.5.1.17). Catalysed by cob(I)alamin adenosyltransferase: IB211_03247c.
Step 2: Adenosyl cobyrinate a,c diamide <=> Adenosyl cobyrinate hexaamide. Adenosyl cobyrinate a,c diamide + 4 L-Glutamine + 4 ATP + 4 H2O <=> Adenosyl cobyrinate hexaamide + 4 L-Glutamate + 4 Orthophosphate + 4 ADP (R05225, EC 6.3.5.10). Catalysed by adenosylcobyric acid synthase: IB211_01518.
Step 3: Adenosyl cobyrinate hexaamide <=> Adenosyl cobinamide. ATP + Adenosyl cobyrinate hexaamide + (R)-1-Aminopropan-2-ol <=> ADP + Orthophosphate + Adenosyl cobinamide (R07302, EC 6.3.1.10). Catalysed by adenosylcobinamide-phosphate synthase: IB211_01516.
Step 4: Adenosyl cobinamide <=> Adenosyl cobinamide phosphate. Adenosyl cobinamide + ATP <=> Adenosyl cobinamide phosphate + ADP (R05221, EC 2.7.1.156). Catalysed by adenosylcobinamide kinase / adenosylcobinamide-phosphate guanylyltransferase: IB211_01512, IB211_01514. Alternatively: Adenosyl cobinamide + GTP <=> Adenosyl cobinamide phosphate + GDP (R06558, EC 2.7.1.156). Catalysed by adenosylcobinamide kinase / adenosylcobinamide-phosphate guanylyltransferase: IB211_01512, IB211_01514.
Alternative to steps 3-4: Adenosyl cobyrinate hexaamide <=> Adenosyl cobinamide phosphate. Adenosyl cobyrinate hexaamide + D-1-Aminopropan-2-ol O-phosphate + ATP <=> Adenosyl cobinamide phosphate + ADP + Orthophosphate (R06529, EC 6.3.1.10). Catalysed by adenosylcobinamide-phosphate synthase: IB211_01516.
Step 5: Adenosyl cobinamide phosphate <=> Adenosine-GDP-cobinamide. Adenosyl cobinamide phosphate + GTP <=> Adenosine-GDP-cobinamide + Diphosphate (R05222, EC 2.7.7.62). Catalysed by adenosylcobinamide kinase / adenosylcobinamide-phosphate guanylyltransferase: IB211_01512, IB211_01514.
Step 6: New starting compound: Dimethylbenzimidazole <=> N1-(5-Phospho-alpha-D-ribosyl)-5,6-dimethylbenzimidazole. Nicotinate D-ribonucleotide + Dimethylbenzimidazole <=> Nicotinate + N1-(5-Phospho-alpha-D-ribosyl)-5,6-dimethylbenzimidazole + H+ (R04148, EC 2.4.2.21). Catalysed by nicotinate-nucleotide--dimethylbenzimidazole phosphoribosyltransferase: IB211_01511.
Step 7: N1-(5-Phospho-alpha-D-ribosyl)-5,6-dimethylbenzimidazole <=> alpha-Ribazole. N1-(5-Phospho-alpha-D-ribosyl)-5,6-dimethylbenzimidazole + H2O <=> alpha-Ribazole + Orthophosphate (R04594, EC 3.1.3.73). Catalysed by alpha-ribazole phosphatase: IB211_01515.
Step 8: Adenosine-GDP-cobinamide + alpha-Ribazole <=> Cobamide coenzyme. Cobamide coenzyme + GMP <=> Adenosine-GDP-cobinamide + alpha-Ribazole (R05223, EC 2.7.8.26). Catalysed by adenosylcobinamide-GDP ribazoletransferase: IB211_01513.

[Reaction sequence 5]
Step 1: L-Aspartate <=> 4-Phospho-L-aspartate. ATP + L-Aspartate <=> ADP + 4-Phospho-L-aspartate (R00480, EC 2.7.2.4). Catalysed by aspartate kinase: IB211_01198.
Step 2: 4-Phospho-L-aspartate <=> L-Aspartate 4-semialdehyde. L-Aspartate 4-semialdehyde + Orthophosphate + NADP+ <=> 4-Phospho-L-aspartate + NADPH + H+ (R02291, EC 1.2.1.11). Catalysed by aspartate-semialdehyde dehydrogenase: IB211_01679.
Step 3: L-Aspartate 4-semialdehyde <=> (2S,4S)-4-Hydroxy-2,3,4,5-tetrahydrodipicolinate. L-Aspartate 4-semialdehyde + Pyruvate <=> (2S,4S)-4-Hydroxy-2,3,4,5-tetrahydrodipicolinate + H2O (R10147, EC 4.3.3.7). Catalysed by 4-hydroxy-tetrahydrodipicolinate synthase: IB211_00456, IB211_00457, IB211_01680.
Step 4: (2S,4S)-4-Hydroxy-2,3,4,5-tetrahydrodipicolinate <=> 2,3,4,5-Tetrahydrodipicolinate. 2,3,4,5-Tetrahydrodipicolinate + NAD+ + H2O <=> (2S,4S)-4-Hydroxy-2,3,4,5-tetrahydrodipicolinate + NADH + H+ (R04198, EC 1.17.1.8). Catalysed by 4-hydroxy-tetrahydrodipicolinate reductase: IB211_01682. Alternatively: 2,3,4,5-Tetrahydrodipicolinate + NADP+ + H2O <=> (2S,4S)-4-Hydroxy-2,3,4,5-tetrahydrodipicolinate + NADPH + H+ (R04199, EC 1.17.1.8). Catalysed by 4-hydroxy-tetrahydrodipicolinate reductase: IB211_01682.
Step 5: 2,3,4,5-Tetrahydrodipicolinate <=> LL-2,6-Diaminoheptanedioate. LL-2,6-Diaminoheptanedioate + 2-Oxoglutarate <=> 2,3,4,5-Tetrahydrodipicolinate + L-Glutamate + H2O (R07613, EC 2.6.1.83). Catalysed by LL-diaminopimelate aminotransferase: IB211_01425.
Step 6: LL-2,6-Diaminoheptanedioate <=> meso-2,6-Diaminoheptanedioate (R02735, EC 5.1.1.7). Catalysed by diaminopimelate epimerase: IB211_01424.
Step 7: meso-2,6-Diaminoheptanedioate <=> L-Lysine. meso-2,6-Diaminoheptanedioate <=> L-Lysine + CO2 (R00451, EC 4.1.1.20). Catalysed by diaminopimelate decarboxylase: IB211_00327c, IB211_02521.

[Reaction sequence 6]
Step 1: Oxaloacetate + Acetyl-CoA <=> Citrate. Citrate + CoA <=> Acetyl-CoA + H2O + Oxaloacetate (R00351, EC 2.3.3.1, 2.3.3.5). Catalysed by citrate synthase: IB211_00354c, IB211_02690.
Step 2: Citrate <=> Isocitrate. Citrate <=> cis-Aconitate + H2O (R01325, EC 4.2.1.3). Catalysed by aconitate hydratase: IB211_01189c. Then: Isocitrate <=> cis-Aconitate + H2O (R01900, EC 4.2.1.3). Catalysed by aconitate hydratase: IB211_01189c. Alternatively: Citrate <=> Isocitrate (R01324, EC 4.2.1.3). Catalysed by aconitate hydratase: IB211_01189c.
Step 3: Isocitrate <=> 2-Oxoglutarate. Isocitrate + NADP+ <=> Oxalosuccinate + NADPH + H+ (R01899, EC 1.1.1.42). Catalysed by isocitrate dehydrogenase: IB211_00690c. Then: Oxalosuccinate <=> 2-Oxoglutarate + CO2 (R00268, EC 1.1.1.42). Catalysed by isocitrate dehydrogenase: IB211_00690c. Alternatively: Isocitrate + NADP+ <=> 2-Oxoglutarate + CO2 + NADPH + H+ (R00267, EC 1.1.1.42). Catalysed by isocitrate dehydrogenase: IB211_00690c.

[Reaction sequence 7]
Step 1: D-Fructose 6-phosphate <=> D-Glucosamine 6-phosphate. L-Glutamine + D-Fructose 6-phosphate <=> L-Glutamate + D-Glucosamine 6-phosphate (R00768, EC 2.6.1.16). Catalysed by glutamine---fructose-6-phosphate transaminase (isomerizing): IB211_01714c, IB211_03152.
Step 2: D-Glucosamine 6-phosphate <=> alpha-D-Glucosamine 1-phosphate. alpha-D-Glucosamine 1-phosphate <=> D-Glucosamine 6-phosphate (R02060, EC 5.4.2.10). Catalysed by phosphoglucosamine mutase: IB211_01665c.
Step 3: alpha-D-Glucosamine 1-phosphate <=> N-Acetyl-alpha-D-glucosamine 1-phosphate. Acetyl-CoA + alpha-D-Glucosamine 1-phosphate <=> CoA + N-Acetyl-alpha-D-glucosamine 1-phosphate (R05332, EC 2.3.1.157). Catalysed by bifunctional UDP-N-acetylglucosamine pyrophosphorylase / glucosamine-1-phosphate N-acetyltransferase: IB211_03333.
Step 4: N-Acetyl-alpha-D-glucosamine 1-phosphate <=> UDP-N-acetyl-alpha-D-glucosamine. UTP + N-Acetyl-alpha-D-glucosamine 1-phosphate <=> Diphosphate + UDP-N-acetyl-alpha-D-glucosamine (R00416, EC 2.7.7.23). Catalysed by bifunctional UDP-N-acetylglucosamine pyrophosphorylase / glucosamine-1-phosphate N-acetyltransferase: IB211_03333.
Step 5: UDP-N-acetyl-alpha-D-glucosamine <=> UDP-N-acetyl-3-(1-carboxyvinyl)-D-glucosamine. Phosphoenolpyruvate + UDP-N-acetyl-alpha-D-glucosamine <=> UDP-N-acetyl-3-(1-carboxyvinyl)-D-glucosamine + Orthophosphate (R00660, EC 2.5.1.7). Catalysed by UDP-N-acetylglucosamine 1-carboxyvinyltransferase: IB211_01032, IB211_02909.
Step 6: UDP-N-acetyl-3-(1-carboxyvinyl)-D-glucosamine <=> UDP-N-acetylmuramate. UDP-N-acetylmuramate + NAD+ <=> UDP-N-acetyl-3-(1-carboxyvinyl)-D-glucosamine + NADH + H+ (R03191, EC 1.3.1.98). Catalysed by UDP-N-acetylmuramate dehydrogenase: IB211_01429. Alternatively: UDP-N-acetylmuramate + NADP+ <=> UDP-N-acetyl-3-(1-carboxyvinyl)-D-glucosamine + NADPH + H+ (R03192, EC 1.3.1.98). Catalysed by UDP-N-acetylmuramate dehydrogenase: IB211_01429.

[Reaction sequence 8]
Step 1: Chorismate <=> Anthranilate. Chorismate + Ammonia <=> Anthranilate + Pyruvate + H2O (R00985, EC 4.1.3.27). Catalysed by anthranilate synthase component I: IB211_01769; anthranilate synthase component II: IB211_01770. Alternatively: Chorismate + L-Glutamine <=> Anthranilate + Pyruvate + L-Glutamate (R00986, EC 4.1.3.27). Catalysed by anthranilate synthase component I: IB211_01769; anthranilate synthase component II: IB211_01770.
Step 2: Anthranilate <=> N-(5-Phospho-D-ribosyl)anthranilate. N-(5-Phospho-D-ribosyl)anthranilate + Diphosphate <=> Anthranilate + 5-Phospho-alpha-D-ribose 1-diphosphate (R01073, EC 2.4.2.18). Catalysed by anthranilate phosphoribosyltransferase: IB211_01771.
Step 3: N-(5-Phospho-D-ribosyl)anthranilate <=> 1-(2-Carboxyphenylamino)-1-deoxy-D-ribulose 5-phosphate (R03509, EC 5.3.1.24). Catalysed by phosphoribosylanthranilate isomerase: IB211_01773.
Step 4: 1-(2-Carboxyphenylamino)-1-deoxy-D-ribulose 5-phosphate <=> Indoleglycerol phosphate. 1-(2-Carboxyphenylamino)-1-deoxy-D-ribulose 5-phosphate <=> Indoleglycerol phosphate + CO2 + H2O (R03508, EC 4.1.1.48). Catalysed by indole-3-glycerol phosphate synthase: IB211_01772.
Step 5: Indoleglycerol phosphate <=> L-Tryptophan. L-Serine + Indoleglycerol phosphate <=> L-Tryptophan + D-Glyceraldehyde 3-phosphate + H2O (R02722, EC 4.2.1.20). Catalysed by tryptophan synthase alpha chain: IB211_01775; tryptophan synthase beta chain: IB211_01774.

[Reaction sequence 9]
Step 1: L-Aspartate <=> 4-Phospho-L-aspartate. Reaction R00480 (IB211_01198), as in step 1 of reaction sequence 5.
Step 2: 4-Phospho-L-aspartate <=> L-Aspartate 4-semialdehyde. Reaction R02291 (IB211_01679), as in step 2 of reaction sequence 5.
Step 3: L-Aspartate 4-semialdehyde <=> L-Homoserine. L-Homoserine + NAD+ <=> L-Aspartate 4-semialdehyde + NADH + H+ (R01773, EC 1.1.1.3). Catalysed by homoserine dehydrogenase: IB211_01197. Alternatively: L-Homoserine + NADP+ <=> L-Aspartate 4-semialdehyde + NADPH + H+ (R01775, EC 1.1.1.3). Catalysed by homoserine dehydrogenase: IB211_01197.
Step 4: L-Homoserine <=> O-Phospho-L-homoserine. ATP + L-Homoserine <=> ADP + O-Phospho-L-homoserine (R01771, EC 2.7.1.39). Catalysed by phosphoserine / homoserine phosphotransferase: IB211_00938.
Step 5: O-Phospho-L-homoserine <=> L-Threonine. O-Phospho-L-homoserine + H2O <=> L-Threonine + Orthophosphate (R01466, EC 4.2.3.1). Catalysed by threonine synthase: IB211_01586, IB211_03347.

[Reaction sequence 10]
Step 1: L-Glutamate <=> N-Acetyl-L-glutamate. Acetyl-CoA + L-Glutamate <=> CoA + N-Acetyl-L-glutamate (R00259, EC 2.3.1.1). Catalysed by glutamate N-acetyltransferase / amino-acid N-acetyltransferase: IB211_02069c.
Step 2: N-Acetyl-L-glutamate <=> N-Acetyl-L-glutamate 5-phosphate. ATP + N-Acetyl-L-glutamate <=> ADP + N-Acetyl-L-glutamate 5-phosphate (R02649, EC 2.7.2.8). Catalysed by acetylglutamate kinase: IB211_02067c.
Step 3: N-Acetyl-L-glutamate 5-phosphate <=> N-Acetyl-L-glutamate 5-semialdehyde. N-Acetyl-L-glutamate 5-semialdehyde + Orthophosphate + NADP+ <=> N-Acetyl-L-glutamate 5-phosphate + NADPH + H+ (R03443, EC 1.2.1.38). Catalysed by N-acetyl-gamma-glutamyl-phosphate reductase: IB211_02070c.
Step 4: N-Acetyl-L-glutamate 5-semialdehyde <=> N-Acetylornithine. N-Acetylornithine + 2-Oxoglutarate <=> N-Acetyl-L-glutamate 5-semialdehyde + L-Glutamate (R02283, EC 2.6.1.11). Catalysed by acetylornithine/N-succinyldiaminopimelate aminotransferase: IB211_02066c.
Step 5: N-Acetylornithine <=> L-Ornithine. N-Acetylornithine + L-Glutamate <=> L-Ornithine + N-Acetyl-L-glutamate (R02282, EC 2.3.1.35). Catalysed by glutamate N-acetyltransferase / amino-acid N-acetyltransferase: IB211_02069c.

[Reaction sequence 11]
Step 1: D-Glucuronate <=> D-Fructuronate (R01482, EC 5.3.1.12). Catalysed by glucuronate isomerase: IB211_00301, IB211_00772c.
Step 2: D-Fructuronate <=> D-Mannonate. D-Mannonate + NAD+ <=> D-Fructuronate + NADH + H+ (R02454, EC 1.1.1.57). Catalysed by fructuronate reductase: IB211_00309.
Step 3: D-Mannonate <=> 2-Dehydro-3-deoxy-D-gluconate. D-Mannonate <=> 2-Dehydro-3-deoxy-D-gluconate + H2O (R05606, EC 4.2.1.8). Catalysed by mannonate dehydratase: IB211_00310, IB211_00771c.
Step 4: 2-Dehydro-3-deoxy-D-gluconate <=> 2-Dehydro-3-deoxy-6-phospho-D-gluconate. ATP + 2-Dehydro-3-deoxy-D-gluconate <=> ADP + 2-Dehydro-3-deoxy-6-phospho-D-gluconate (R01541, EC 2.7.1.45). Catalysed by 2-dehydro-3-deoxygluconokinase: IB211_00313, IB211_00764c, IB211_00765c, IB211_03322c.
Step 5: 2-Dehydro-3-deoxy-6-phospho-D-gluconate <=> Pyruvate + D-Glyceraldehyde 3-phosphate. 2-Dehydro-3-deoxy-6-phospho-D-gluconate <=> D-Glyceraldehyde 3-phosphate + Pyruvate (R05605, EC 4.1.2.14). Catalysed by 2-dehydro-3-deoxyphosphogluconate aldolase / (4S)-4-hydroxy-2-oxoglutarate aldolase: IB211_00312, IB211_00766c.

[Reaction sequence 12]
Step 1: Pantothenate <=> D-4'-Phosphopantothenate. ATP + Pantothenate <=> ADP + D-4'-Phosphopantothenate (R03018, EC 2.7.1.33). Catalysed by type III pantothenate kinase: IB211_01307, IB211_01642, IB211_02027c.
Step 2: D-4'-Phosphopantothenate <=> (R)-4'-Phosphopantothenoyl-L-cysteine. CTP + D-4'-Phosphopantothenate + L-Cysteine <=> CMP + Diphosphate + (R)-4'-Phosphopantothenoyl-L-cysteine (R04231, EC 6.3.2.5). Catalysed by phosphopantothenoylcysteine decarboxylase / phosphopantothenate---cysteine ligase: IB211_01305c.
Step 3: (R)-4'-Phosphopantothenoyl-L-cysteine <=> Pantetheine 4'-phosphate. (R)-4'-Phosphopantothenoyl-L-cysteine <=> Pantetheine 4'-phosphate + CO2 (R03269, EC 4.1.1.36). Catalysed by phosphopantothenoylcysteine decarboxylase / phosphopantothenate---cysteine ligase: IB211_01305c.
Step 4: Pantetheine 4'-phosphate <=> Dephospho-CoA. ATP + Pantetheine 4'-phosphate <=> Diphosphate + Dephospho-CoA (R03035, EC 2.7.7.3). Catalysed by pantetheine-phosphate adenylyltransferase: IB211_01022.
Step 5: Dephospho-CoA <=> CoA. ATP + Dephospho-CoA <=> ADP + CoA (R00130, EC 2.7.1.24). Catalysed by dephospho-CoA kinase: IB211_01777c.

[Reaction sequence 13]
Step 1: D-Galacturonate <=> D-Tagaturonate (R01983, EC 5.3.1.12). Catalysed by glucuronate isomerase: IB211_00301, IB211_00772c.
Step 2: D-Tagaturonate <=> D-Altronate. D-Altronate + NAD+ <=> D-Tagaturonate + NADH + H+ (R02555, EC 1.1.1.58). Catalysed by tagaturonate reductase: IB211_00297.
Step 3: D-Altronate <=> 2-Dehydro-3-deoxy-D-gluconate. D-Altronate <=> 2-Dehydro-3-deoxy-D-gluconate + H2O (R01540, EC 4.2.1.7). Catalysed by altronate hydrolase: IB211_00298.
Step 4: 2-Dehydro-3-deoxy-D-gluconate <=> 2-Dehydro-3-deoxy-6-phospho-D-gluconate. Reaction R01541 (IB211_00313, IB211_00764c, IB211_00765c, IB211_03322c), as in step 4 of reaction sequence 11.
Step 5: 2-Dehydro-3-deoxy-6-phospho-D-gluconate <=> Pyruvate + D-Glyceraldehyde 3-phosphate. Reaction R05605 (IB211_00312, IB211_00766c), as in step 5 of reaction sequence 11.

[Reaction sequence 14]
Step 1: Tetrahydrofolate <=> 5,10-Methylenetetrahydrofolate. 5,10-Methylenetetrahydrofolate + Glycine + H2O <=> Tetrahydrofolate + L-Serine (R00945, EC 2.1.2.1). Catalysed by glycine hydroxymethyltransferase: IB211_02022c.
Step 2: 5,10-Methylenetetrahydrofolate <=> 5,10-Methenyltetrahydrofolate. 5,10-Methylenetetrahydrofolate + NADP+ <=> 5,10-Methenyltetrahydrofolate + NADPH (R01220, EC 1.5.1.5). Catalysed by methylenetetrahydrofolate dehydrogenase (NADP+) / methenyltetrahydrofolate cyclohydrolase: IB211_01493.
Step 3: 5,10-Methenyltetrahydrofolate <=> 10-Formyltetrahydrofolate. 5,10-Methenyltetrahydrofolate + H2O <=> 10-Formyltetrahydrofolate + H+ (R01655, EC 3.5.4.9). Catalysed by methylenetetrahydrofolate dehydrogenase (NADP+) / methenyltetrahydrofolate cyclohydrolase: IB211_01493.
Step 4: 10-Formyltetrahydrofolate <=> Tetrahydrofolate. Tetrahydrofolate + Formate + ATP <=> ADP + Orthophosphate + 10-Formyltetrahydrofolate (R00943, EC 6.3.4.3). Catalysed by formate--tetrahydrofolate ligase: IB211_02286c.

[Reaction sequence 15]
Step 1: Glycine + Lipoylprotein <=> [Protein]-S8-aminomethyldihydrolipoyllysine + CO2 (R03425, EC 1.4.4.2). Catalysed by glycine cleavage system P protein (glycine dehydrogenase) subunit 1: IB211_01146; glycine cleavage system P protein (glycine dehydrogenase) subunit 2: IB211_01147.
Step 2: [Protein]-S8-aminomethyldihydrolipoyllysine + Tetrahydrofolate <=> Dihydrolipoylprotein + 5,10-Methylenetetrahydrofolate + Ammonia (R04125, EC 2.1.2.10). Catalysed by glycine cleavage system T protein (aminomethyltransferase): IB211_01143.
Step 3: Dihydrolipoylprotein <=> Lipoylprotein. Dihydrolipoylprotein + NAD+ <=> Lipoylprotein + NADH + H+ (R03815, EC 1.8.1.4). Catalysed by dihydrolipoyl dehydrogenase: IB211_01148.
Step 4: From the substrate of step 2: Glycine + Tetrahydrofolate <=> Ammonia + 5,10-Methylenetetrahydrofolate. Glycine + Tetrahydrofolate + NAD+ <=> 5,10-Methylenetetrahydrofolate + Ammonia + CO2 + NADH + H+ (R01221, EC 1.4.1.27). Catalysed by glycine cleavage system P protein (glycine dehydrogenase) subunit 1: IB211_01146; glycine cleavage system P protein (glycine dehydrogenase) subunit 2: IB211_01147; dihydrolipoyl dehydrogenase: IB211_01148; glycine cleavage system T protein (aminomethyltransferase): IB211_01143; glycine cleavage system H protein: IB211_01145.

[Reaction sequence 16]
Step 1: D-Galactose <=> alpha-D-Galactose (R10619, EC 5.1.3.3). Catalysed by aldose 1-epimerase: IB211_02295c.
Step 2: alpha-D-Galactose <=> alpha-D-Galactose 1-phosphate. ATP + alpha-D-Galactose <=> ADP + alpha-D-Galactose 1-phosphate (R01092, EC 2.7.1.6). Catalysed by galactokinase: IB211_02296c.
Step 3: alpha-D-Galactose 1-phosphate + UDP-glucose <=> UDP-alpha-D-galactose + D-Glucose 1-phosphate. UDP-glucose + alpha-D-Galactose 1-phosphate <=> D-Glucose 1-phosphate + UDP-alpha-D-galactose (R00955, EC 2.7.7.12). Catalysed by UDPglucose--hexose-1-phosphate uridylyltransferase: IB211_01366.
Step 4: UDP-alpha-D-galactose <=> UDP-glucose. UDP-glucose <=> UDP-alpha-D-galactose (R00291, EC 5.1.3.2). Catalysed by UDP-glucose 4-epimerase: IB211_01365, IB211_02079c, IB211_02395c.

[Reaction sequence 17]
Step 1: 3-Methyl-2-oxobutanoic acid + Acetyl-CoA <=> alpha-Isopropylmalate. alpha-Isopropylmalate + CoA <=> Acetyl-CoA + 3-Methyl-2-oxobutanoic acid + H2O (R01213, EC 2.3.3.13). Catalysed by 2-isopropylmalate synthase: IB211_01865c.
Step 2: alpha-Isopropylmalate => (2R,3S)-3-Isopropylmalate. alpha-Isopropylmalate <=> 2-Isopropylmaleate + H2O (R03968, EC 4.2.1.33). Catalysed by 3-isopropylmalate/(R)-2-methylmalate dehydratase large subunit: IB211_01639; 3-isopropylmalate/(R)-2-methylmalate dehydratase small subunit: IB211_01640. Then: (2R,3S)-3-Isopropylmalate <=> 2-Isopropylmaleate + H2O (R04001, EC 4.2.1.33). Catalysed by 3-isopropylmalate/(R)-2-methylmalate dehydratase large subunit: IB211_01639; 3-isopropylmalate/(R)-2-methylmalate dehydratase small subunit: IB211_01640.
Step 3: (2R,3S)-3-Isopropylmalate <=> 4-Methyl-2-oxopentanoate. (2R,3S)-3-Isopropylmalate + NAD+ <=> (2S)-2-Isopropyl-3-oxosuccinate + NADH + H+ (R04426, EC 1.1.1.85). Catalysed by 3-isopropylmalate dehydrogenase: IB211_01641. Then: 4-Methyl-2-oxopentanoate + CO2 <=> (2S)-2-Isopropyl-3-oxosuccinate (R01652). Non-enzymatic.

[Reaction sequence 18 (genes listed for only part of it)]
Step 1: Acetyl-CoA <=> Malonyl-CoA. ATP + Acetyl-CoA + HCO3- <=> ADP + Orthophosphate + Malonyl-CoA (R00742, EC 6.4.1.2). Catalysed by acetyl-CoA carboxylase, biotin carboxylase subunit: IB211_02327c; acetyl-CoA carboxylase carboxyl transferase subunit alpha: IB211_02325c; acetyl-CoA carboxylase carboxyl transferase subunit beta: IB211_02326c; acetyl-CoA carboxylase biotin carboxyl carrier protein: IB211_02328c.
Step 2: Malonyl-CoA <=> Malonyl-[acyl-carrier protein]. Malonyl-CoA + Acyl-carrier protein <=> CoA + Malonyl-[acyl-carrier protein] (R01626, EC 2.3.1.39). Catalysed by [acyl-carrier-protein] S-malonyltransferase: IB211_02322c.
Step 3: From the substrate of step 1: Acetyl-CoA <=> Acetyl-[acyl-carrier protein]. Reaction R01624. No gene is listed for this step.
Step 4: Acetyl-[acyl-carrier protein] + Malonyl-[acyl-carrier protein] <=> Acetoacetyl-[acp]. Reaction R04355 (IB211_02320c), as in step 1 of reaction sequence 1.
Alternative to steps 3-4: Acetyl-CoA + Malonyl-[acyl-carrier protein] <=> Acetoacetyl-[acp]. Acetyl-CoA + Malonyl-[acyl-carrier protein] <=> Acetoacetyl-[acp] + CoA + CO2 (R10707, EC 2.3.1.180). Catalysed by 3-oxoacyl-[acyl-carrier-protein] synthase III: IB211_02324c.

The pathway described above: Metabolic pathways - Intestinimonas butyriciproducens
KEGG pathway ibu01100
Class: Pathway map
